Path2Models BMID000000142412: Nitrogen metabolism
Organism: Singulisphaera acidiphila (strain ATCC BAA-1392 / DSM 18658 / VKM B-2454 / MOB10)
15 reactions and 18 genes.
The model assigns no subsystems; reactions are grouped by the KEGG pathway of their KEGG reaction, so a group may be only a fragment of its pathway. Arrows are two-way because the pipeline did not curate directions.

1. L-Glutamate:ammonia ligase (ADP-forming) (MNXR32767_i), EC 6.3.1.2
   H(+) + L-glutamine zwitterion + ADP + phosphate ⇌ NH4(+) + ATP + L-glutamate  (intracellular)
   Genes: Sinac_0840 or Sinac_4895 or Sinac_6086

2. L-Glutamate:NADP+ oxidoreductase (transaminating) (MNXR31609_i), EC 1.4.1.13
   H(+) + 2-oxoglutarate + L-glutamine zwitterion + NADPH ⇌ NADP(+) + 2 L-glutamate  (intracellular)
   Genes: Sinac_4867 or Sinac_1388 or Sinac_5264 or Sinac_6822 or Sinac_0268 or Sinac_2476 or Sinac_2659 or Sinac_3906 or Sinac_5187 or Sinac_5465

3. L-glutamate:NAD+ oxidoreductase (transaminating) (MNXR31608_i), EC 1.4.1.14
   H(+) + NADH(2-) + 2-oxoglutarate + L-glutamine zwitterion ⇌ NAD(+) + 2 L-glutamate  (intracellular)
   Genes: Sinac_4867 or Sinac_1388 or Sinac_5264 or Sinac_6822 or Sinac_0268 or Sinac_2476 or Sinac_2659 or Sinac_3906 or Sinac_5187 or Sinac_5465

4. L-glutamate:NAD+ oxidoreductase (deaminating) (MNXR32818_i), EC 1.4.1.2, 1.4.1.3, 1.4.1.4
   H2O + NAD(+) + L-glutamate ⇌ H(+) + NADH(2-) + NH4(+) + 2-oxoglutarate  (intracellular)
   Genes: Sinac_5264 or Sinac_6822 or Sinac_1388 or Sinac_4867

5. L-Glutamate:NADP+ oxidoreductase (deaminating) (MNXR33333_i), EC 1.4.1.13, 1.4.1.2, 1.4.1.3, 1.4.1.4
   H2O + NADP(+) + L-glutamate ⇌ H(+) + NH4(+) + 2-oxoglutarate + NADPH  (intracellular)
   Genes: Sinac_5264 or Sinac_6822 or Sinac_1388 or Sinac_4867

6. NIRBD-RXN.c (MNXR55793_i), EC 1.6.6.-, 1.7.1.4
   5 H(+) + 3 NADH(2-) + nitrite ⇌ NH4(+) + 2 H2O + 3 NAD(+)  (intracellular)
   Genes: Sinac_1574

7. nitrite:NAD+ oxidoreductase (MNXR10236_i), EC 1.17.3.2, 1.7.1.1, 1.7.1.2
   H(+) + NADH(2-) + nitrate ⇌ nitrite + H2O + NAD(+)  (intracellular)
   Genes: Sinac_5749

8. nitrite:acceptor oxidoreductase (MNXR56726_i), EC 1.7.99.4
   nitrite + H2O + an oxidized electron acceptor ⇌ nitrate + AH2  (intracellular)
   Genes: Sinac_5749

9. nitrite:ferredoxin oxidoreductase (MNXR7602_i), EC 1.7.7.2
   nitrite + 2 oxidized ferredoxin + H2O ⇌ 2 reduced ferredoxin + nitrate  (intracellular)
   Genes: Sinac_5749

10. Ammonia:ferredoxin oxidoreductase (MNXR56716_i), EC 1.7.7.1
   7 H(+) + nitrite + 6 reduced ferredoxin ⇌ NH4(+) + 6 oxidized ferredoxin + 2 H2O  (intracellular)
   Genes: Sinac_1574

11. Nitrite reductase (NAD(P)H) (MNXR55794_i), EC 1.7.1.4
   5 H(+) + nitrite + 3 NADPH ⇌ NH4(+) + 2 H2O + 3 NADP(+)  (intracellular)
   Genes: Sinac_1574

12. nitrite:NADP+ oxidoreductase (MNXR6576_i), EC 1.7.1.1, 1.7.1.2, 1.7.1.3
   H(+) + nitrate + NADPH ⇌ nitrite + H2O + NADP(+)  (intracellular)
   Genes: Sinac_5749

13. ethylnitronate:oxygen 2-oxidoreductase (nitrite-forming) (MNXR59104_i), EC 1.13.12.16
   H(+) + nitrite + H2O + flavin mononucleotide + acetaldehyde ⇌ FMNH2 + nitroethane + dioxygen  (intracellular)
   Genes: Sinac_7401

14. ammonia:ferricytochrome-c oxidoreductase (MNXR16264_i), EC 1.7.2.2
   6 H(+) + nitrite + 6 ferrocytochrome c ⇌ NH4(+) + 2 H2O + 6 ferricytochrome c  (intracellular)
   Genes: Sinac_1574

15. carbonate hydro-lyase (carbon-dioxide-forming) (MNXR2856_i), EC 1.6.5.4, 4.2.1.1
   H(+) + bicarbonate ⇌ CO(2) + H2O  (intracellular)
   Genes: Sinac_1281 or Sinac_3353

Genes: Sinac_4867, Sinac_1388, Sinac_5264, Sinac_6822, Sinac_0268, Sinac_2476, Sinac_2659, Sinac_3906, Sinac_5187, Sinac_5465, Sinac_0840, Sinac_4895, Sinac_6086, Sinac_5749, Sinac_7401, Sinac_1574, Sinac_1281, Sinac_3353